Path2Models BMID000000141379: Linoleic acid metabolism
Organism: Vibrio vulnificus (strain CMCP6)
2 reactions and 2 genes.
The model assigns no subsystems; reactions are grouped by the KEGG pathway of their KEGG reaction, so a group may be only a fragment of its pathway. Arrows are two-way because the pipeline did not curate directions.

- H(+) + NADH(2-) + 13-KODE ⇌ NAD(+) + 13(S)-HODE in the intracellular. 13-HODE:NAD+ oxidoreductase, encoded by VV1_2826.
- linoleate + 1-acylglycerophosphocholine ⇌ a 1,2-diacyl-sn-glycero-3-phosphocholine + H2O in the intracellular. Phosphatidylcholine 2-acylhydrolase (EC 3.1.1.4), encoded by VV1_2799.